One subsystem of AGORA2 Corynebacterium accolens AH4003, a genome-scale metabolic model of Corynebacterium accolens AH4003, version 2.01: 7 reactions and 3 genes.

reaction | equation | compartment | EC | gene rule | PMID
acetyl-CoA C-acyltransferase (butanoyl-CoA) (r) | Acetyl-CoA + Butanoyl-CoA ⇌ 3-Oxohexanoyl-CoA + CoA | cytosol | 2.3.1.16 | (COM45_RS03545 or COM45_RS02215 or COM45_RS08225) or (COM45_RS02215 or COM45_RS08225 or COM45_RS03545) | -
acetyl-CoA C-acyltransferase (hexanoyl-CoA) (r) | Acetyl-CoA + Hexanoyl-CoA (n-C6:0CoA) ⇌ 3-Oxooctanoyl-CoA + CoA | cytosol | 2.3.1.16 | COM45_RS03545 or COM45_RS08225 or COM45_RS02215 | -
acetyl-CoA C-acyltransferase (octanoyl-CoA) (r) | Acetyl-CoA + Octanoyl-CoA (n-C8:0CoA) ⇌ 3-Oxodecanoyl-CoA + CoA | cytosol | 2.3.1.16 | COM45_RS03545 or COM45_RS02215 or COM45_RS08225 | -
acetyl-CoA C-acyltransferase (decanoyl-CoA) (r) | Acetyl-CoA + Decanoyl-CoA (n-C10:0CoA) ⇌ 3-Oxododecanoyl-CoA + CoA | cytosol | 2.3.1.16 | COM45_RS03545 or COM45_RS08225 or COM45_RS02215 | -
acetyl-CoA C-acyltransferase (dodecanoyl-CoA) (r) | Acetyl-CoA + Dodecanoyl-CoA (n-C12:0CoA) ⇌ 3-Oxotetradecanoyl-CoA + CoA | cytosol | 2.3.1.16 | COM45_RS08225 or COM45_RS02215 or COM45_RS03545 | -
acetyl-CoA C-acyltransferase (tetradecanoyl-CoA) (r) | Acetyl-CoA + Tetradecanoyl-CoA (n-C14:0CoA) ⇌ 3-oxopalmitoyl-CoA(4-) + CoA | cytosol | 2.3.1.16 | COM45_RS02215 or COM45_RS08225 or COM45_RS03545 | -
Malonyl Coenzyme A-Acp Transacylase | acyl carrier protein + Malonyl-CoA ⇌ CoA + Malonyl-[acyl-carrier protein] | cytosol | 2.3.1.85 | - | -

Genes: COM45_RS03545, COM45_RS02215, COM45_RS08225

Subsystem: Fatty acid oxidation